One subsystem of Lactobacillus plantarum strain DSM 20246 (Tjmoutinho/Lactobacillus), a genome-scale metabolic model of Lactiplantibacillus plantarum: 7 reactions and 4 genes.
The model file names no subsystems; reactions are grouped by the subsystem or pathway that their identifiers have in BiGG, VMH, KEGG or MetaCyc, so a group may be only a fragment of its pathway.

1. N6-Acetyl-LL-2,6-diaminoheptanedioate amidohydrolase, EC 3.5.1.47
   H2O + N-acetyl-LL-2,6-diaminopimelate <-> Acetate + LL-2,6-Diaminopimelate  (cytosol)
   Genes: 1590_._346_._peg_._2065

2. LL-2,6-Diaminoheptanedioate 2-epimerase, EC 5.1.1.7
   LL-2,6-Diaminopimelate <-> meso-2,6-Diaminopimelate  (cytosol)
   Genes: 1590_._346_._peg_._1066

3. meso-2,6-diaminoheptanedioate carboxy-lyase (L-lysine-forming), EC 4.1.1.20
   H+ + meso-2,6-Diaminopimelate <-> CO2 + L-Lysine  (cytosol)
   Genes: 1590_._346_._peg_._244

4. UDP-N-acetylmuramoyl-L-alanyl-D-glutamate:(L)-meso-2,6-diaminoheptanedioate gamma-ligase (ADP-forming), EC 6.3.2.13
   ATP + meso-2,6-Diaminopimelate + UDP-N-acetylmuramoyl-L-alanyl-D-glutamate -> ADP + Phosphate + H+ + UDP-N-acetylmuramoyl-L-alanyl-D-gamma-glutamyl-meso-2-6-diaminopimelate  (cytosol)

5. UDP-N-acetylmuramoyl-L-alanyl-D-glutamyl-meso-2,6-diaminoheptanedioate:D-alanyl-D-alanine ligase(ADP-forming), EC 6.3.2.10, 6.3.2.15
   ATP + Ala-Ala + UDP-N-acetylmuramoyl-L-alanyl-D-gamma-glutamyl-meso-2-6-diaminopimelate -> ADP + Phosphate + H+ + UDP-N-acetylmuramoyl-L-alanyl-D-glutamyl-6-carboxy-L-lysyl-D-alanyl- D-alanine  (cytosol)

6. rxn03012, EC 3.5.99.-
   L-2-Amino-6-oxopimelate -> H2O + H+ + tetrahydrodipicolinate  (cytosol)

7. Acetyl-CoA:L-2,3,4,5-tetrahydrodipicolinate N2-acetyltransferase, EC 2.3.1.89
   H2O + Acetyl-CoA + tetrahydrodipicolinate <-> CoA + L-2-Acetamido-6-oxopimelate  (cytosol)
   Genes: 1590_._346_._peg_._2066

Genes: 1590_._346_._peg_._2066, 1590_._346_._peg_._1066, 1590_._346_._peg_._2065, 1590_._346_._peg_._244

Subsystem: Lysine biosynthesis